Gut microbiome atlas model msp_0882c: Glycerophospholipid metabolism
Organism: Candidatus Gastranaerophilus phascolarctosicola (metagenomic species pangenome msp_0882c)
6 reactions.
The model file names no subsystems; reactions are grouped by the subsystem or pathway that their identifiers have in BiGG, VMH, KEGG or MetaCyc, so a group may be only a fragment of its pathway.

1. sn-Glycerol-3-phosphate:NAD+ 2-oxidoreductase, EC 1.1.1.8, 1.1.1.94, 1.1.1.261
   NADH + H+ + Glycerone-phosphate => NAD + Glycerol-3-phosphate  (cytosol)

2. CDPdiacylglycerol:sn-glycerol-3-phosphate 3-phosphatidyltransferase, EC 2.7.8.5
   Glycerol-3-phosphate + CDP-diacylglycerol => CMP + Phosphatidylglycerophosphate  (cytosol)

3. Phosphatidylglycerophosphate phosphohydrolase, EC 3.1.3.27
   H2O + Phosphatidylglycerophosphate => Phosphate + H+ + Phosphatidylglycerol  (cytosol)

4. CDPglycerol phosphoglycerohydrolase, EC 3.6.1.16
   H2O + CDPglycerol => CMP + Glycerol-3-phosphate  (cytosol)

5. CTP:phosphatidate cytidyltransferase, EC 2.7.7.41
   CTP + 1,2-diacyl-sn-glycerol 3-phosphate <=> PPi + CDP-diacylglycerol  (cytosol)

6. rxn06233, EC 1.1.1.101
   NADPH + H+ + Acylglycerone phosphate => NADP + 1-Acyl-sn-glycerol 3-phosphate  (cytosol)